One subsystem of 2014_05_13_model (marichards/methanococcus), a genome-scale metabolic model of an organism or community that the file does not name: 18 reactions and 4 genes.
The model file names no subsystems; reactions are grouped by the subsystem or pathway that their identifiers have in BiGG, VMH, KEGG or MetaCyc, so a group may be only a fragment of its pathway.

reaction | equation | compartment | EC | gene rule | PMID
2-Dehydro-3-deoxy-D-octonate-8-phosphate | H2O + Phosphoenolpyruvate + D-Arabinose5-phosphate => H + Phosphate + 3-Deoxy-D-manno-octulosonate8-phosphate | cytosol | 2.5.1.55, 4.1.2.16 | - | -
3-Deoxy-D-manno-octulosonate-8-phosphate 8-phosphohydrolase | H2O + 3-Deoxy-D-manno-octulosonate8-phosphate => H + Phosphate + KDO | cytosol | 3.1.3.45 | - | -
CTP:3-deoxy-D-manno-octulosonate cytidylyltransferase | CTP + KDO => PPi + CMP-KDO | cytosol | 2.7.7.38 | - | -
3-deoxy-D-manno-octulosonic acid transferase | Lipid_IVA + CMP-KDO => CMP + KDO-lipid_IVA | cytosol | 2.4.99.12 | - | -
3-deoxy-D-manno-octulosonic acid transferase | KDO-lipid_IVA + CMP-KDO => CMP + kdo2-lipid_iva | cytosol | 2.4.99.13 | - | -
Endotoxin Synthesis (lauroyl transferase) | Dodecanoyl-ACP + kdo2-lipid_iva => ACP + Lauroyl-KDO2-lipid_IVA | cytosol | 2.3.1.-, 2.3.1.241 | - | -
Endotoxin Synthesis (myristoyl transferase) | Lauroyl-KDO2-lipid_IVA + Myristoyl-ACP => ACP + kdo2-lipid_a | cytosol | 2.3.1.- | - | -
(R)-3-Hydroxytetradecanoly-[acyl-carrier-protein]:UDP-N-acetyl- | UDP-N-acetylglucosamine + HMA => ACP + UDP-3-O-beta-hydroxymyristoyl-N-acetylglucosamine | cytosol | 2.3.1.129 | mmp0350 | -
UDP-3-O-acetylglucosamine deacetylase | H2O + UDP-3-O-beta-hydroxymyristoyl-N-acetylglucosamine => Acetate + UDP-3-O-beta-hydroxymyristoyl-D-glucosamine | cytosol | 3.5.1.108 | - | -
UDP-3-O-(3-hydroxymyristoyl)glucosamine acyltransferase | HMA + UDP-3-O-beta-hydroxymyristoyl-D-glucosamine => H + ACP + UDP-2_3-bis3-hydroxytetradecanoylglucosamine | cytosol | 2.3.1.191 | - | -
UDP-2,3-bis(3-hydroxytetradecanoyl)glucosamine diphosphatase | H2O + UDP-2_3-bis3-hydroxytetradecanoylglucosamine => UMP + Lipid_X | cytosol | 3.6.1.54 | - | -
UDP-2,3-bis(3-hydroxytetradecanoyl)-beta-D-glucosamine:2,3-bis-(3- | Lipid_X + UDP-2_3-bis3-hydroxytetradecanoylglucosamine => UDP + Lipid_A_disaccharide | cytosol | 2.4.1.182 | - | -
ATP:2,3,2',3'-tetrakis(3-hydroxytetradecanoyl)-D-glucosaminyl-beta- | ATP + Lipid_A_disaccharide => ADP + Lipid_IVA | cytosol | 2.7.1.130 | - | -
sedoheptulose 7-phosphate isomerase | Sedoheptulose7-phosphate => D-Glycero-D-manno-heptose7-phosphate | cytosol | 5.3.1.28 | - | -
D-glycero-D-manno-heptose 7-phosphate kinase | ATP + D-Glycero-D-manno-heptose7-phosphate => ADP + D-Glycero-D-manno-heptose1-7-bisphosphate | cytosol | 2.7.1.167 | - | -
D-glycero-D-manno-heptose 1,7-bisphosphate phosphatase | H2O + D-Glycero-D-manno-heptose1-7-bisphosphate => H + Phosphate + D-Glycero-D-manno-heptose1-phosphate | cytosol | 3.1.3.82 | mmp0359 and mmp01170 and mmp0590 | -
D-glycero-D-manno-hepose 1-phosphate adenyltransferase | ATP + D-Glycero-D-manno-heptose1-phosphate => PPi + ADP-D-glycero-D-manno-heptose | cytosol | 2.7.7.70 | - | -
ADP-D-glycero-D-manno-heptose 6-epimerase | ADP-D-glycero-D-manno-heptose => ADP-L-glycero-D-manno-heptose | cytosol | 5.1.3.20 | - | -

Genes: mmp0359, mmp01170, mmp0590, mmp0350

Subsystem: Lipopolysaccharide biosynthesis